Polyprenyl Metabolism in an organism or community that the file does not name
Subsystem of SRR9206214.asm1 (Gibbons-Lab/2021_microbiome_course_data), a genome-scale metabolic model of an organism or community that the file does not name. It holds 8 reactions and 4 genes.
The model file names no subsystems; reactions are grouped by the subsystem or pathway that their identifiers have in BiGG, VMH, KEGG or MetaCyc, so a group may be only a fragment of its pathway.

1. HMEDS
   2-C-methyl-D-erythritol 2,4-cyclodiphosphate + 2 Reduced ferredoxin => 2 Oxidized ferredoxin + H2O + Hmbpp c  (cytosol)
   Genes: k141_47_54

2. HMEDR
   2 H+ + Hmbpp c + Nicotinamide adenine dinucleotide - reduced => H2O + Isopentenyl diphosphate + Nicotinamide adenine dinucleotide  (cytosol)
   Genes: k141_37_27

3. DCPDPS
   Farnesyl diphosphate + 7 Isopentenyl diphosphate => (E,E,E,E,E,E,E,Z,Z) Decaprenyl diphosphate + 7 Diphosphate  (cytosol)

4. UDPDPS2
   (E,E,E,E,E,E,E,Z,Z) Decaprenyl diphosphate + Isopentenyl diphosphate + H+ => Diphosphate + Undecaprenyl diphosphate  (cytosol)
   Genes: k141_13_107

5. Decaprenyl synthase, EC 2.5.1.91
   Farnesyl diphosphate + 7 Isopentenyl diphosphate => All trans Decaprenyl diphosphate + 7 Diphosphate  (cytosol)
   Genes: k141_13_107 or k141_49_294

6. Undecaprenyl-diphosphate synthase
   All trans Decaprenyl diphosphate + Isopentenyl diphosphate + H+ => Diphosphate + Undecaprenyl diphosphate  (cytosol)
   Genes: k141_13_107

7. IPDPUDCT
   Geranylgeranyl diphosphate + 7 Isopentenyl diphosphate + H+ => 7 Diphosphate + Undecaprenyl diphosphate  (cytosol)
   Genes: k141_13_107

8. 2C-methyl-D-erythritol 2,4 cyclodiphosphate dehydratase
   2-C-methyl-D-erythritol 2,4-cyclodiphosphate + H+ => 1-hydroxy-2-methyl-2-(E)-butenyl 4-diphosphate + H2O  (cytosol)
   Genes: k141_47_54

Genes: k141_13_107, k141_49_294, k141_37_27, k141_47_54